Fructose and mannose metabolism in Haemophilus influenzae Rd KW20
Subsystem of KBase model GCF_000027305.1, a genome-scale metabolic model of Haemophilus influenzae Rd KW20. It holds 6 reactions and 6 genes.
The model file names no subsystems; reactions are grouped by the subsystem or pathway that their identifiers have in BiGG, VMH, KEGG or MetaCyc, so a group may be only a fragment of its pathway.

1. ATP:D-fructose-1-phosphate 6-phosphotransferase (rxn01492_c0), EC 2.7.1.56
   ATP + D-fructose-1-phosphate ⇌ ADP + H+ + D-fructose-1,6-bisphosphate  (cytosol)
   Genes: HI0447
   KEGG R02071

2. D-Fructose 1-phosphate D-glyceraldehyde-3-phosphate-lyase (rxn01870_c0), EC 4.1.2.13
   D-fructose-1-phosphate ⇌ Glycerone-phosphate + D-Glyceraldehyde  (cytosol)
   Genes: HI0524
   KEGG R02568

3. L-Fuculose-1-phosphate lactaldehyde-lyase (rxn01620_c0), EC 4.1.2.17
   L-Fuculose1-phosphate ⇌ Glycerone-phosphate + L-Lactaldehyde  (cytosol)
   Genes: HI0611
   KEGG R02262

4. L-fucose aldose-ketose-isomerase (rxn02263_c0), EC 5.3.1.25, 5.3.1.3
   L-Fucose ⇌ L-Fuculose  (cytosol)
   Genes: HI0614
   KEGG R03163

5. ATP:L-fuculose 1-phosphotransferase (rxn02319_c0), EC 2.7.1.51
   ATP + L-Fuculose ⇌ ADP + H+ + L-Fuculose1-phosphate  (cytosol)
   Genes: HI0613
   KEGG R03241

6. D-Mannose 6-phosphate 1,6-phosphomutase (rxn01329_c0), EC 5.4.2.8
   D-mannose-6-phosphate ⇌ D-Mannose1-phosphate  (cytosol)
   Genes: HI0740
   KEGG R01818